Sinorhizobium_meliloti_1021_SEED_model (Unsaif/metabolic_modelling_advancements): Glutathione metabolism
Organism: Sinorhizobium meliloti 1021
6 reactions and 11 genes.
The model file names no subsystems; reactions are grouped by the subsystem or pathway that their identifiers have in BiGG, VMH, KEGG or MetaCyc, so a group may be only a fragment of its pathway.

- 5-Oxoproline + ATP + 2 H2O => H+ + Phosphate + L-Glutamate + ADP in the cytosol_0. 5-Oxoproline amidohydrolase (ATP-hydrolysing) (EC 3.5.2.9), encoded by smb20023.
- ATP + L-Cysteine + L-Glutamate => H+ + gamma-Glutamylcysteine + Phosphate + ADP in the cytosol_0. L-Glutamate:L-cysteine gamma-ligase (ADP-forming) (EC 6.3.2.2), encoded by smc00825.
- ATP + gamma-Glutamylcysteine + Glycine => H+ + GSH + Phosphate + ADP in the cytosol_0. gamma-L-Glutamyl-L-cysteine:glycine ligase (ADP-forming) (EC 6.3.2.3), encoded by smc00419.
- GSH + H2O <=> L-Glutamate + Cys-Gly in the cytosol_0. glutathione hydralase (periplasmic) (EC 3.4.11.4), encoded by smb20585.
- H2O + Cys-Gly <=> L-Cysteine + Glycine in the cytosol_0. membrane alanyl aminopeptidase (EC 3.4.13.3), encoded by smc02825 or sma1473 or smc02370 or (smb21002 or smc00298) or smc00585.
- NADP + 2 GSH <=> H+ + Oxidized glutathione + NADPH in the cytosol_0. glutathione:NADP+ oxidoreductase (EC 1.8.1.7), encoded by smc00154.